Phenylalanine metabolism in Ethanoligenens harbinense
Subsystem of 253239.0 (lanl/friendlyNets), a genome-scale metabolic model of Ethanoligenens harbinense. It holds 3 reactions and 9 genes.
The model file names no subsystems; reactions are grouped by the subsystem or pathway that their identifiers have in BiGG, VMH, KEGG or MetaCyc, so a group may be only a fragment of its pathway.

1. acetaldehyde:NAD+ oxidoreductase (CoA-acetylating), EC 1.2.1.10
   Acetaldehyde + NAD + CoA <=> NADH + Acetyl-CoA + H+  (cytosol)
   Genes: WP_013485076.1 or WP_013485278.1 or WP_013485278.1

2. (S)-3-hydroxyacyl-CoA:NAD+ oxidoreductase, EC 1.1.1.157, 1.1.1.35
   (3S)-3-Hydroxyadipyl-CoA + NAD + 4 H+ <=> 3-Oxoadipyl-CoA + NADH  (cytosol)
   Genes: WP_013484227.1

3. L-Phenylalanine:2-oxoglutarate aminotransferase, EC 2.6.1.1, 2.6.1.5, 2.6.1.57
   2-Oxoglutarate + L-Phenylalanine <=> L-Glutamate + Phenylpyruvate  (cytosol)
   Genes: WP_243112254.1 or WP_013486069.1 or WP_013485604.1 or (WP_013486108.1 and (WP_013486528.1 or WP_013485331.1))